backUp (SysBioChalmers/LiverCellMetabolismSimulation): Amino sugar and nucleotide sugar metabolism
Organism: Homo sapiens
38 reactions and 30 genes.

1. HMR_3986
   2 chitin-component + H2O -> chitobiose  (compartment s)

2. HMR_3988, EC 3.2.1.52
   chitobiose + H2O -> 2 N-acetylglucosamine  (compartment l)
   Genes: HEXB or HEXD or HEXA

3. UDP-D-Glucuronate Carboxy-Lyase (UDP-D-Xylose-Forming), EC 4.1.1.35
   UDP-glucuronate -> CO2 + UDP-xylose  (endoplasmic reticulum)
   Genes: UXS1

4. HMR_4494, EC 2.7.1.1
   ATP + glucosamine -> ADP + glucosamine-6-phosphate  (cytosol)
   Genes: GCK or HKDC1 or HK1 or HK2 or HK3

5. HMR_4299, EC 3.5.99.6
   glucosamine-6-phosphate + H2O -> fructose-6-phosphate + NH3  (cytosol)
   Genes: GNPDA1 or GNPDA2

6. HMR_4300, EC 2.6.1.16
   fructose-6-phosphate + glutamine -> glucosamine-6-phosphate + glutamate  (cytosol)
   Genes: GFPT2 or GFPT1

7. HMR_4628, EC 2.3.1.4
   acetyl-CoA + glucosamine-6-phosphate -> CoA + N-acetylglucosamine-6-phosphate  (cytosol)
   Genes: GNPNAT1

8. HMR_4629, EC 3.5.1.25
   H2O + N-acetylglucosamine-6-phosphate -> acetate + glucosamine-6-phosphate  (cytosol)
   Genes: AMDHD2

9. HMR_4631, EC 5.4.2.3
   N-acetylglucosamine-6-phosphate -> N-acetylglucosamine-1-phosphate  (cytosol)
   Genes: PGM3

10. HMR_4158, EC 2.7.7.23
   N-acetylglucosamine-1-phosphate + UTP -> PPi + UDP-N-acetylglucosamine  (cytosol)
   Genes: UAP1 or UAP1L1

11. HMR_4159, EC 5.1.3.7
   UDP-N-acetyl-D-galactosamine <-> UDP-N-acetylglucosamine  (cytosol)
   Genes: GALE

12. HMR_4526, EC 5.1.3.14
   H2O + UDP-N-acetylglucosamine -> N-acetyl-D-mannosamine + UDP  (cytosol)
   Genes: GNE

13. HMR_4527, EC 5.1.3.8
   N-acetyl-D-mannosamine <-> N-acetylglucosamine  (cytosol)
   Genes: RENBP

14. HMR_4524, EC 2.7.1.59
   ATP + N-acetylglucosamine -> ADP + N-acetylglucosamine-6-phosphate  (cytosol)
   Genes: NAGK

15. HMR_4528, EC 2.7.1.60
   ATP + N-acetyl-D-mannosamine -> ADP + N-acetylmannosamine-6-phosphate  (cytosol)
   Genes: GNE

16. HMR_4529, EC 2.5.1.56, 2.5.1.57
   H2O + N-acetylmannosamine-6-phosphate + PEP -> N-acetylneuraminate-9-phosphate + Pi  (cytosol)
   Genes: NANS

17. HMR_4530, EC 3.1.3.29
   H2O + N-acetylneuraminate-9-phosphate -> N-acetylneuraminate + Pi  (cytosol)
   Genes: NANP

18. HMR_4531, EC 1.14.18.2
   H+ + N-acetylneuraminate + NADH + O2 -> H2O + NAD+ + neungc  (cytosol) Closed in the default model.

19. HMR_4532, EC 2.7.7.43
   CMP-neuNGc + PPi <-> CTP + neungc  (cytosol)
   Genes: CMAS

20. HMR_8377, EC 2.7.7.43
   CTP + N-acetylneuraminate -> CMP-N-acetylneuraminate + PPi  (cytosol)
   Genes: CMAS

21. HMR_8373
   N-acetyl-D-mannosamine + pyruvate <-> N-acetylneuraminate  (cytosol)

22. HMR_4525, EC 5.1.3.14
   H2O + UDP-N-acetylglucosamine -> N-acetyl-D-mannosamine + UDP  (endoplasmic reticulum)
   Genes: GNE

23. HMR_4533, EC 1.14.18.2
   CMP-neuNGc + H2O + NAD+ -> CMP-N-acetylneuraminate + H+ + NADH + O2  (cytosol)

24. HMR_4534, EC 1.14.18.2
   CMP-neuNGc + H2O + NADP+ -> CMP-N-acetylneuraminate + H+ + NADPH + O2  (cytosol) Closed in the default model.

25. HMR_4536, EC 2.7.7.43
   CMP-N-acetylneuraminate + PPi <-> CTP + N-acetylneuraminate  (nucleus)
   Genes: CMAS

26. HMR_7696
   dTTP + glucose-1-phosphate -> dTDP-glucose + PPi  (cytosol)

27. HMR_7697, EC 4.2.1.46
   dTDP-glucose -> 4,6-dideoxy-4-oxo-dTDP-D-glucose + H2O  (cytosol)
   Genes: TGDS

28. HMR_8674
   4,6-dideoxy-4-oxo-dTDP-D-glucose -> dTDP-4-dehydro-6-deoxy-L-mannose  (cytosol)

29. HMR_8675
   dTDP-4-dehydro-6-deoxy-L-mannose + H+ + NADPH -> dTDP-6-deoxy-L-mannose + NADP+  (cytosol)

30. HMR_7698, EC 5.1.3.2
   dTDP-galactose <-> dTDP-glucose  (cytosol)
   Genes: GALE

31. HMR_8366
   ATP + N-acetylgalactosamine -> ADP + N-acetylgalactosamine-1-phosphate  (cytosol)

32. HMR_8368
   N-acetylgalactosamine-1-phosphate + UTP -> PPi + UDP-N-acetyl-D-galactosamine  (cytosol)

33. HMR_8367
   ITP + N-acetylgalactosamine -> IDP + N-acetylgalactosamine-1-phosphate  (cytosol)

34. HMR_8371
   H2O + mannose-6-phosphate + PEP -> 3-deoxy-D-glycero-D-galacto-2-nonulosonic acid-9-phosphate + Pi  (cytosol)
   Genes: NANS

35. HMR_8372
   3-deoxy-D-glycero-D-galacto-2-nonulosonic acid-9-phosphate + H2O -> 3-deoxy-D-glycero-D-galacto-2-nonulosonic acid + Pi  (cytosol)

36. HMR_8375, EC 3.2.1.14
   chitin-component + H2O -> N-acetylglucosamine  (cytosol)
   Genes: MANSC1 or CHI3L1 or CHIT1 or CHIA

37. HMR_8376, EC 3.2.1.14
   chitin-component + H2O -> N-acetylglucosamine  (compartment s)
   Genes: CHIA

38. HMR_8672, EC 4.1.1.35
   UDP-glucuronate -> CO2 + UDP-xylose  (Golgi apparatus)
   Genes: UXS1

Genes: HEXB, HEXD, HEXA, UXS1, UAP1, UAP1L1, GALE, GNPDA1, GNPDA2, GFPT2, GFPT1, GCK, HKDC1, HK1, HK2, HK3, NAGK, GNE, RENBP, NANS, NANP, CMAS, GNPNAT1, AMDHD2, PGM3, TGDS, MANSC1, CHI3L1, CHIT1, CHIA